AGORA2 Escherichia coli P0304816 11: genome-scale metabolic model of Escherichia coli P0304816 11 (version 2.01)
AGORA2 reconstructs the metabolism of human-associated microbes: drafts from KBase/ModelSEED refined with the DEMETER pipeline (Heinken et al. 2023, PMID 36658342).

The model has 3194 reactions, 2609 metabolites and 936 genes. Metabolites by compartment: cytosol 1499, extracellular space 555, periplasm 555.

Subsystems (reactions, genes):
- Transport, periplasmatic: 1143, 0
- Exchange/demand reaction: 577, 109
- Glycerophospholipid metabolism: 190, 28
- Drug metabolism: 185, 4
- Fatty acid synthesis: 127, 10
- Nucleotide interconversion: 77, 51
- Reactions with no subsystem: 38, 12
- Cell wall biosynthesis: 36, 24
- Arginine and proline metabolism: 35, 29
- Glycolysis/gluconeogenesis: 33, 41
- Lipopolysaccharide biosynthesis: 30, 22
- Valine, leucine, and isoleucine metabolism: 29, 28
- Ubiquinone and other terpenoid-quinone biosynthesis: 28, 18
- Phenylalanine metabolism: 27, 30
- Pentose phosphate pathway: 26, 20
- Citric acid cycle: 25, 33
- Pyruvate metabolism: 24, 36
- Folate metabolism: 24, 19
- Pyrimidine synthesis: 23, 17
- Glycine, serine, alanine, and threonine metabolism: 22, 28
- Methionine and cysteine metabolism: 20, 21
- Vitamin B12 metabolism: 20, 11
- Starch and sucrose metabolism: 20, 15
- Peptide metabolism: 18, 10
- NAD metabolism: 18, 16
- Fructose and mannose metabolism: 18, 20
- Biotin metabolism: 17, 9
- Glyoxylate and dicarboxylate metabolism: 17, 25
- Tyrosine metabolism: 16, 16
- Pentose and glucuronate interconversions: 16, 16
- Terpenoid backbone biosynthesis: 16, 9
- Lysine metabolism: 15, 12
- Purine catabolism: 15, 17
- Vitamin B6 metabolism: 14, 14
- Thiamine metabolism: 14, 14
- Vitamin B2 metabolism: 14, 13
- Aminosugar metabolism: 13, 12
- Purine synthesis: 13, 12
- CoA synthesis: 12, 10
- Histidine metabolism: 12, 9
- Pyrimidine catabolism: 12, 7
- Propanoate metabolism: 11, 14
- Glutamate metabolism: 11, 20
- Tryptophan metabolism: 11, 12
- Galactose metabolism: 11, 11
- Fatty acid oxidation: 10, 7
- Alanine and aspartate metabolism: 10, 13
- Butanoate metabolism: 9, 8
- Heme synthesis: 9, 9
- Sulfur metabolism: 8, 10
- Urea cycle: 7, 10
- Ascorbate and aldarate metabolism: 6, 4
- Nitrogen metabolism: 6, 3
- Glutathione metabolism: 5, 14
- Unassigned: 5, 3
- Nucleotide salvage pathway: 4, 4
- Others: 4, 5
- Cholesterol metabolism: 4, 3
- Bile acid metabolism: 3, 0
- Tetrahydrobiopterin metabolism: 3, 2
- Plant polysaccharide degradation: 3, 1
- Inositol phosphate metabolism: 3, 1
- ROS detoxification: 3, 8
- Aminobenzoate degradation: 2, 2
- Beta-alanine metabolism: 2, 2
- Biosynthesis of siderophore group nonribosomal peptides: 2, 2
- Nucleotide sugar metabolism: 2, 5
- tRNA Charging: 2, 2
- Carbon fixation pathways in prokaryotes: 1, 2
- Benzoate degradation: 1, 0
- Transport, extracellular: 1, 0
- Heparan sulfate degradation: 1, 1
- Miscellaneous: 1, 2
- Squalene and cholesterol synthesis: 1, 1
- Oxidative phosphorylation: 1, 1
- Selenoamino acid metabolism: 1, 1
- Naphthalene degradation: 1, 1